# Cardiolipin Biosynthesis CL(18:1(11Z)/20:4(5Z,8Z,11Z,14Z)/20:4(5Z,8Z,11Z,14Z)/16:1(9Z)) (SMP0078932, PW079948)

Organism: Bos taurus
Category: Metabolic

## Summary
Cardiolipin (CL) is an important component of the inner mitochondrial membrane where it constitutes about 20% of the total lipid composition. It is essential for the optimal function of numerous enzymes that are involved in mitochondrial energy metabolism. (Wikipedia) Cardiolipin biosynthesis occurs mainly in the mitochondria, but there also exists an alternative synthesis route for CDP-diacylglycerol that takes place in the endoplasmic reticulum. This second route may supplement this pathway. All membrane-localized enzymes are coloured dark green in the image. First, dihydroxyacetone phosphate (or glycerone phosphate) from glycolysis is used by the cytosolic enzyme glycerol-3-phosphate dehydrogenase [NAD(+)] to synthesize sn-glycerol 3-phosphate. Second, the mitochondrial outer membrane enzyme glycerol-3-phosphate acyltransferase esterifies an acyl-group to the sn-1 position of sn-glycerol 3-phosphate to form 1-acyl-sn-glycerol 3-phosphate (lysophosphatidic acid or LPA). Third, the enzyme 1-acyl-sn-glycerol-3-phosphate acyltransferase converts LPA into phosphatidic acid (PA or 1,2-diacyl-sn-glycerol 3-phosphate) by esterifying an acyl-group to the sn-2 position of the glycerol backbone. PA is then transferred to the inner mitochondrial membrane to continue cardiolipin synthesis. Fourth, magnesium-dependent phosphatidate cytidylyltransferase catalyzes the conversion of PA into CDP-diacylglycerol. Fifth, CDP-diacylglycerol--glycerol-3-phosphate 3-phosphatidyltransferase synthesizes phosphatidylglycerophosphate (PGP). Sixth, phosphatidylglycerophosphatase and protein-tyrosine phosphatase dephosphorylates PGP to form phosphatidylglycerol (PG). Last, cardiolipin synthase catalyzes the synthesis of cardiolipin by transferring a phosphatidyl group from a second CDP-diacylglycerol to PG. It requires a divalent metal cation cofactor.

## Proteins
Glycerol-3-phosphate dehydrogenase [NAD(+)], cytoplasmic (GPD1, Q5EA88); Phosphatidate cytidylyltransferase 2 (CDS2, A0JNC1); Dihydroxyacetone phosphate acyltransferase (GNPAT, A4IF87); CDP-diacylglycerol--glycerol-3-phosphate 3-phosphatidyltransferase, mitochondrial (PGS1, Q2KJ28); CRLS1 protein (CRLS1, A5PJS7); Protein tyrosine phosphatase, mitochondrial 1 (PTPMT1, Q2NKZ7); 1-acyl-sn-glycerol-3-phosphate acyltransferase delta (AGPAT4, Q5E9R2)

## Metabolites
Arachidonyl-CoA; CDP-DG(18:1(11Z)/20:4(5Z,8Z,11Z,14Z)); CDP-DG(20:4(5Z,8Z,11Z,14Z)/16:1(9Z)); CL(18:1(11Z)/20:4(5Z,8Z,11Z,14Z)/20:4(5Z,8Z,11Z,14Z)/16:1(9Z)); Coenzyme A; Cytidine monophosphate; Cytidine triphosphate; Dihydroxyacetone phosphate; Glycerol 3-phosphate; Hydrogen Ion; LPA(18:1(11Z)/0:0); NAD; NADH; PA(18:1(11Z)/20:4(5Z,8Z,11Z,14Z)); PG(18:1(11Z)/20:4(5Z,8Z,11Z,14Z)); PGP(18:1(11Z)/20:4(5Z,8Z,11Z,14Z)); Phosphate; Pyrophosphate; Water; cis-Vaccenoyl-CoA

## Reactions and transport
1. NADH + Dihydroxyacetone phosphate + Hydrogen Ion => NAD + Glycerol 3-phosphate; enzyme: Glycerol-3-phosphate dehydrogenase [NAD(+)], cytoplasmic (GPD1)
2. Glycerol 3-phosphate + cis-Vaccenoyl-CoA => Coenzyme A + LPA(18:1(11Z)/0:0); enzyme: Dihydroxyacetone phosphate acyltransferase (GNPAT)
3. Arachidonyl-CoA + LPA(18:1(11Z)/0:0) => Coenzyme A + PA(18:1(11Z)/20:4(5Z,8Z,11Z,14Z)); enzyme: 1-acyl-sn-glycerol-3-phosphate acyltransferase delta (AGPAT4)
4. Transport: PA(18:1(11Z)/20:4(5Z,8Z,11Z,14Z)) [Mitochondrial Outer Membrane] => PA(18:1(11Z)/20:4(5Z,8Z,11Z,14Z)) [Mitochondrial Inner Membrane]
5. Cytidine triphosphate + PA(18:1(11Z)/20:4(5Z,8Z,11Z,14Z)) => CDP-DG(18:1(11Z)/20:4(5Z,8Z,11Z,14Z)) + Pyrophosphate; enzyme: Phosphatidate cytidylyltransferase 2 (CDS2); EC 2.7.7.41
6. CDP-DG(18:1(11Z)/20:4(5Z,8Z,11Z,14Z)) + Glycerol 3-phosphate => Cytidine monophosphate + PGP(18:1(11Z)/20:4(5Z,8Z,11Z,14Z)); enzyme: CDP-diacylglycerol--glycerol-3-phosphate 3-phosphatidyltransferase, mitochondrial (PGS1); EC 2.7.8.5
7. Water + PGP(18:1(11Z)/20:4(5Z,8Z,11Z,14Z)) => PG(18:1(11Z)/20:4(5Z,8Z,11Z,14Z)) + Phosphate; enzyme: Protein tyrosine phosphatase, mitochondrial 1 (PTPMT1)
8. PG(18:1(11Z)/20:4(5Z,8Z,11Z,14Z)) + CDP-DG(20:4(5Z,8Z,11Z,14Z)/16:1(9Z)) => Cytidine monophosphate + CL(18:1(11Z)/20:4(5Z,8Z,11Z,14Z)/20:4(5Z,8Z,11Z,14Z)/16:1(9Z)); enzyme: CRLS1 protein (CRLS1)

## Linked pathways
Glycolysis via Dihydroxyacetone phosphate